MegaModel for ASV00155 from 3 GCFs (ModelSEED/ProjectNotebooks): Peptide metabolism
Organism: an organism or community that the file does not name
15 reactions and 3 genes.
The model file names no subsystems; reactions are grouped by the subsystem or pathway that their identifiers have in BiGG, VMH, KEGG or MetaCyc, so a group may be only a fragment of its pathway.

1. Hydrolysis of L-alanyl-L-aspartate (ALAASP1c), EC 3.4.11.23
   L-alanyl-L-aspartate + H2O <=> L-alanine + L-aspartate  (cytosol)
   Genes: AW18_RS07400 or AW18_RS00305 or AW18_RS07915 or AW18_RS07915

2. Hydrolysis of L-alanyl-L-glutamine (ALAGLN1c), EC 3.4.11.23
   L-alanyl-L-glutamine + H2O <=> L-alanine + L-glutamine  (cytosol)
   Genes: AW18_RS07400 or AW18_RS00305 or AW18_RS07915 or AW18_RS07915

3. Hydrolysis of L-alanyl-L-glutamate (ALAGLU1c), EC 3.4.11.23
   L-alanyl-L-glutamate + H2O <=> L-alanine + L-glutamate  (cytosol)
   Genes: AW18_RS07400 or AW18_RS00305 or AW18_RS07915 or AW18_RS07915

4. Hydrolysis of L-alanylglycine (ALAGLY1c), EC 3.4.11.23
   L-alanylglycine + H2O <=> Glycine + L-alanine  (cytosol)
   Genes: AW18_RS07400 or AW18_RS00305 or AW18_RS07915 or AW18_RS07915

5. Hydrolysis of L-alanyl-L-histidine (ALAHIS1c), EC 3.4.11.23
   L-alanyl-L-histidine + H2O <=> L-histidine + L-alanine  (cytosol)
   Genes: AW18_RS07400 or AW18_RS00305 or AW18_RS07915 or AW18_RS07915

6. Hydrolysis of L-alanyl-L-leucine (ALALEU1c), EC 3.4.11.23
   L-alanyl-L-leucine + H2O <=> L-leucine + L-alanine  (cytosol)
   Genes: AW18_RS07400 or AW18_RS00305 or AW18_RS07915 or AW18_RS07915

7. Hydrolysis of L-alanyl-L-threonine (ALATHR1c), EC 3.4.11.23
   L-alanyl-L-threonine + H2O <=> L-threonine + L-alanine  (cytosol)
   Genes: AW18_RS07400 or AW18_RS00305 or AW18_RS07915 or AW18_RS07915

8. Hydrolysis of L-methionyl-L-alanine (METALA1c), EC 3.4.11.23
   L-methionyl-L-alanine + H2O <=> L-alanine + L-methionine  (cytosol)
   Genes: AW18_RS07400 or AW18_RS00305 or AW18_RS07915 or AW18_RS07915

9. Hydrolysis of Glycyl-L-methionine (GLYMET1c), EC 3.4.11.23
   Glycyl-L-methionine + H2O <=> L-methionine + Glycine  (cytosol)
   Genes: AW18_RS07400 or AW18_RS00305 or AW18_RS07915 or AW18_RS07915

10. Hydrolysis of Glycyl-L-asparagine (GLYASN1c), EC 3.4.11.23
   Glycyl-L-asparagine + H2O <=> L-asparagine + Glycine  (cytosol)
   Genes: AW18_RS07400 or AW18_RS00305 or AW18_RS07915 or AW18_RS07915

11. Hydrolysis of Glycyl-L-aspartate (GLYASP1c), EC 3.4.11.23
   Glycyl-L-aspartate + H2O <=> L-aspartate + Glycine  (cytosol)
   Genes: AW18_RS07400 or AW18_RS00305 or AW18_RS07915 or AW18_RS07915

12. Hydrolysis of Glycyl-L-glutamine (GLYGLN1c), EC 3.4.11.23
   Glycyl-L-glutamine + H2O <=> L-glutamine + Glycine  (cytosol)
   Genes: AW18_RS07400 or AW18_RS00305 or AW18_RS07915 or AW18_RS07915

13. Hydrolysis of Glycyl-L-glutamate (GLYGLU1c), EC 3.4.11.23
   Glycyl-L-glutamate + H2O <=> L-glutamate + Glycine  (cytosol)
   Genes: AW18_RS07400 or AW18_RS00305 or AW18_RS07915 or AW18_RS07915

14. Hydrolysis of Glycyl-L-tyrosine (GLYTYR1c), EC 3.4.11.23
   Glycyl-L-tyrosine + H2O <=> L-tyrosine + Glycine  (cytosol)
   Genes: AW18_RS07400 or AW18_RS00305 or AW18_RS07915 or AW18_RS07915

15. Gly-Cys aminopeptidase (AMPTASEGC)
   Gly-Cys + H2O => L-cysteine + Glycine  (cytosol)
   Genes: AW18_RS07400 or AW18_RS00305 or AW18_RS07915 or AW18_RS07915